One subsystem of 83558.19 (emmamglass/Bacterial_Pathogens_GENRE_Database), a genome-scale metabolic model of Chlamydia pneumoniae: 4 reactions and 1 gene.
The model file names no subsystems; reactions are grouped by the subsystem or pathway that their identifiers have in BiGG, VMH, KEGG or MetaCyc, so a group may be only a fragment of its pathway.
Gene identifiers with a prefix, such as cpn:CPn0208, appear to be sequence matches in KEGG and can belong to other species.

1. CTP:D-Tagatose 6-phosphate 1-phosphotransferase, EC 2.7.1.11
   D-Tagatose 6-phosphate + CTP <=> D-Tagatose 1,6-biphosphate + H+ + CDP  (cytosol)
   Genes: cpn:CPn0208

2. ITP:D-Tagatose 6-phosphate 1-phosphotransferase, EC 2.7.1.11
   ITP + D-Tagatose 6-phosphate <=> H+ + IDP + D-Tagatose 1,6-biphosphate  (cytosol)
   Genes: cpn:CPn0208

3. UTP:D-Tagatose 6-phosphate 1-phosphotransferase, EC 2.7.1.11
   UTP + D-Tagatose 6-phosphate <=> UDP + H+ + D-Tagatose 1,6-biphosphate  (cytosol)
   Genes: cpn:CPn0208

4. ATP:D-tagatose-6-phosphate 1-phosphotransferase, EC 2.7.1.11, 2.7.1.144, 2.7.1.56
   ATP + D-Tagatose 6-phosphate <=> ADP + H+ + D-Tagatose 1,6-biphosphate  (cytosol)
   Genes: cpn:CPn0208

Subsystem: Galactose metabolism